C4 photosynthetic carbon assimilation cycle, NADP-ME type in an organism or community that the file does not name
Subsystem of GCF_000154205.1_ASM15420v1_genomic (zimmmermann-kogadeeva-group/GEMsembler), a genome-scale metabolic model of an organism or community that the file does not name. It holds 4 reactions and 6 genes.

1. (S)-Malate:NADP+ oxidoreductase(oxaloacetate-decarboxylating), EC 1.1.1.40
   NADP + L-Malate => CO2 + Pyruvate + NADPH  (cytosol)
   Genes: NZ_DS362233.1_7377_6394 or NZ_DS362242.1_26243_28486

2. ATP:pyruvate,phosphate phosphotransferase, EC 2.7.9.1
   Pyruvate + ATP + Phosphate => 2 H+ + AMP + PPi + Phosphoenolpyruvate  (cytosol)
   Genes: NZ_DS362244.1_278400_281072

3. phosphate:oxaloacetate carboxy-lyase (adding phosphate;phosphoenolpyruvate-forming), EC 4.1.1.31
   CO2 + H2O + Phosphoenolpyruvate => H+ + Phosphate + Oxaloacetate  (cytosol)

4. oxaloacetate carboxy-lyase (pyruvate-forming), EC 1.1.1.40
   H+ + Oxaloacetate => CO2 + Pyruvate  (cytosol)
   Genes: (NZ_DS362233.1_7377_6394 or NZ_DS362242.1_26243_28486 or NZ_DS362244.1_249573_249998) and (NZ_DS362240.1_101094_102251 or NZ_DS362241.1_127394_128461)

Genes: NZ_DS362244.1_278400_281072, NZ_DS362233.1_7377_6394, NZ_DS362242.1_26243_28486, NZ_DS362244.1_249573_249998, NZ_DS362240.1_101094_102251, NZ_DS362241.1_127394_128461